One subsystem of Model Exported from COBRA Toolbox (emilpaulitz/PCM), a genome-scale metabolic model of an organism or community that the file does not name: 5 reactions and 6 genes.

reaction | equation | compartment | EC | gene rule | PMID
N2-acetyl-L-ornithine amidohydrolase | H2O, water + N-Acetylornithine -> Acetate + L-Ornithine + H+, proton | chloroplast | 3.5.1.14, 3.5.1.16 | Potri.001G143200 or Potri.003G091100 | -
N2-Acetyl-L-ornithine:2-oxoglutarate aminotransferase | alpha-Ketoglutarate, 2-Oxoglutarate + H+, proton + N-Acetylornithine <-> Glutamate + N-Acetyl-L-glutamate 5-semialdehyde | chloroplast | 2.6.1.11 | - | -
acetyl-CoA:L-glutamate N-acetyltransferase | [FA0705] CoA 2:0 [Acetyl coenzyme A] + Glutamate + H+, proton <-> CoA + N-Acetyl-L-glutamate | chloroplast | 2.3.1.1 | LOC125201052 | -
ATP:N-acetyl-L-glutamate 5-phosphotransferase | Adenosine 5-triphosphate + H+, proton + N-Acetyl-L-glutamate <-> Adenosine 5-diphosphate + N-Acetyl-L-glutamate 5-phosphate | chloroplast | 2.7.2.8 | LOC125203945 or LOC125208138 | -
N-acetyl-L-glutamate-5-semialdehyde:NADP+ 5-oxidoreductase (phosphrylating) | NADP+ + Orthophosphate + H+, proton + N-Acetyl-L-glutamate 5-semialdehyde <-> NADPH + N-Acetyl-L-glutamate 5-phosphate | chloroplast | 1.2.1.38 | LOC125211721 | -

Subsystem: MetaCyc:L-ornithine biosynthesis I